L-valine degradation III (oxidative Stickland reaction) in an organism or community that the file does not name
Subsystem of 378_genome (pavan-kumar-s/community_modelling), a genome-scale metabolic model of an organism or community that the file does not name. It holds 4 reactions and 5 genes.

- 2-Oxoglutarate + L-Leucine <=> L-Glutamate + 4MOP in the cytosol. L-Leucine:2-oxoglutarate aminotransferase (EC 2.6.1.6, 2.6.1.42), encoded by NODE_1_1061718_1062914 or NODE_1_21632_22612.
- 2-Oxoglutarate + L-Valine <=> L-Glutamate + 3-Methyl-2-oxobutanoate in the cytosol. L-Valine:2-oxoglutarate aminotransferase (EC 2.6.1.6, 2.6.1.42), encoded by NODE_1_1061718_1062914 or NODE_1_21632_22612.
- 2-Oxoglutarate + L-Isoleucine <=> L-Glutamate + 3MOP in the cytosol. L-Isoleucine:2-oxoglutarate aminotransferase (EC 2.6.1.6, 2.6.1.42), encoded by NODE_1_1061718_1062914 or NODE_1_21632_22612.
- CoA + 2-Oxobutyrate + 2 Oxidizedferredoxin => CO2 + H+ + Propionyl-CoA + 2 Reducedferredoxin in the cytosol. 2-oxobutanoate:ferredoxin 2-oxidoreductase (CoA-propionylating) (EC 1.2.7.7), encoded by NODE_1_1213103_1214176 and NODE_1_1214371_1215132 and NODE_1_1215154_1215693.

Genes: NODE_1_1061718_1062914, NODE_1_21632_22612, NODE_1_1213103_1214176, NODE_1_1214371_1215132, NODE_1_1215154_1215693